Flavonoid, isoflavonoid, and polyphenol metabolism in Lactobacillus reuteri DSM 20016
Subsystem of AGORA2 Lactobacillus reuteri DSM 20016, a genome-scale metabolic model of Lactobacillus reuteri DSM 20016, version 2.01. It holds 16 reactions and 17 genes.
Reactions are grouped by the subsystem they have in other AGORA2 strains.

reaction | equation | compartment | EC | gene rule | PMID
AMZMT: S-Adenosyl-L-methionine:zymosterol C-methyltransferase | S-Adenosyl-L-methionine + zymosterol ⇌ S-Adenosyl-L-homocysteine + Fecosterol + H+ | cytoplasm | - | FC53_RS05120 or WP_003668102.1 | -
CARTNLMT: S-Adenosyl-L-methionine: Cycloartenol Methyltransferase | S-Adenosyl-L-methionine + Cycloartenol ⇌ 24-Methylenecycloartanol + S-Adenosyl-L-homocysteine + H+ | cytoplasm | - | FC53_RS05120 or WP_003668102.1 | -
SMTHFMT: S-Adenosyl-L-methionine:5,7,4-trihydroxyflavone 4-O-methyltransferase | S-Adenosyl-L-methionine + Apigenin ⇌ Acacetin + S-Adenosyl-L-homocysteine + H+ | cytoplasm | - | WP_012390487.1 or FC53_RS04525 | -
HCCOAHCLT: hydroxycinnamoyl-CoA:anthocyanidin 3,5-diglucoside 5-O-glucoside-6-O-hydroxycinnamoyltransferase | Caffeoyl-CoA + Pelargonidin 3,5-di-beta-D-glucoside ⇌ CoA + H+ + Pelargonidin 3-glucoside 5-caffeoylglucoside | cytoplasm | - | FC53_RS02415 | -
HCCOAHCMLT: hydroxycinnamoyl-CoA:anthocyanidin 3,5-diglucoside 5-O-glucoside-6-O-hydroxycinnamoyltransferase | Caffeoyl-CoA + Delphinidin 3,5-diglucoside ⇌ CoA + Delphinidin 3-glucoside 5-caffoyl-glucoside + H+ | cytoplasm | - | FC53_RS02415 | -
HCCOAHCT: hydroxycinnamoyl-CoA:anthocyanidin 3,5-diglucoside 5-O-glucoside-6-O-hydroxycinnamoyltransferase | 4-coumaroyl-CoA(4-) + Pelargonidin 3,5-di-beta-D-glucoside ⇌ Pelargonidin 3-O-beta-D-glucoside 5-O-(6-coumaroyl-beta-D-glucoside) + CoA | cytoplasm | - | FC53_RS02415 | -
HCLCOAHCT: hydroxycinnamoyl-CoA:anthocyanidin 3,5-diglucoside 5-O-glucoside-6-O-hydroxycinnamoyltransferase | 4-coumaroyl-CoA(4-) + Delphinidin 3,5-diglucoside ⇌ Delphinidin 3-O-beta-D-glucoside 5-O-(6-coumaroyl-beta-D-glucoside) + CoA | cytoplasm | - | FC53_RS02415 | -
HCMLCOAHCLT: hydroxycinnamoyl-CoA:anthocyanidin 3,5-diglucoside 5-O-glucoside-6-O-hydroxycinnamoyltransferase | Caffeoyl-CoA + Cyanin ⇌ Cyanidin 3-glucoside 5-caffeoylglucoside + CoA + H+ | cytoplasm | - | FC53_RS02415 | -
HCMLCOAHCT: hydroxycinnamoyl-CoA:anthocyanidin 3,5-diglucoside 5-O-glucoside-6-O-hydroxycinnamoyltransferase | 4-coumaroyl-CoA(4-) + Cyanin ⇌ Cyanidin 3-O-beta-D-glucoside 5-O-(6-coumaroyl-beta-D-glucoside) + CoA | cytoplasm | - | FC53_RS02415 | -
MNDLTOR: (R)-mandelate:NAD+ 2-oxidoreductase | NAD+ + (R)-Mandelate ⇌ Benzoylformate + H+ + NADH | cytoplasm | - | WP_003668286.1 or FC53_RS00820 | -
RCTRNLOR: (R)-(+)-Citronellal:NAD+ Oxidoreductase | H2O + NAD+ + (R)-(+)-Citronellal ⇌ Citronellate + 2 H+ + NADH | cytoplasm | - | FC53_RS00820 or WP_003668286.1 | -
SCTRNLOR: (S)-(-)-Citronellal:NAD+ Oxidoreductase | H2O + NAD+ + (S)-3,7-Dimethyloct-6-enal ⇌ Citronellate + 2 H+ + NADH | cytoplasm | - | WP_003668286.1 or FC53_RS00820 | -
TMCOR: thiomorpholine-3-carboxylate:NADP+ 5,6-oxidoreductase | NADP+ + Thiomorpholine 3-carboxylate ⇌ 3,4-Dehydrothiomorpholine-3-carboxylate + H+ + NADPH | cytoplasm | - | WP_003669162.1 or WP_003669634.1 or WP_003669636.1 | -
TMRPNCOR: thiomorpholine-3-carboxylate:NAD+ 5,6-oxidoreductase | NAD+ + Thiomorpholine 3-carboxylate ⇌ 3,4-Dehydrothiomorpholine-3-carboxylate + H+ + NADH | cytoplasm | - | WP_003669162.1 or WP_003669634.1 or WP_003669636.1 | -
VXNTHNNI: violaxanthin-neoxanthin isomerase (epoxide-opening) | Violaxanthin ⇌ Neoxanthin | cytoplasm | - | WP_003669019.1 or FC53_RS03345 or WP_003667231.1 or WP_003667318.1 or WP_003669169.1 or WP_003668306.1 or FC53_RS04610 | -
VXTHNNXI: violaxanthin-neoxanthin isomerase (epoxide-opening) | 9-cis-Neoxanthin ⇌ 9-cis-Violaxanthin | cytoplasm | - | FC53_RS03345 or WP_003667318.1 or WP_003667231.1 or WP_003668306.1 or WP_003669169.1 or FC53_RS04610 or WP_003669019.1 | -

Genes: FC53_RS05120, WP_003668102.1, FC53_RS02415, WP_003668286.1, FC53_RS00820, WP_012390487.1, FC53_RS04525, WP_003669162.1, WP_003669634.1, WP_003669636.1, WP_003669019.1, FC53_RS03345, WP_003667231.1, WP_003667318.1, WP_003669169.1, WP_003668306.1, FC53_RS04610